Path2Models BMID000000140330: Cyanoamino acid metabolism
Organism: Nostoc sp. (strain PCC 7120 / UTEX 2576)
5 reactions and 5 genes.
The model assigns no subsystems; reactions are grouped by the KEGG pathway of their KEGG reaction, so a group may be only a fragment of its pathway. Arrows are two-way because the pipeline did not curate directions.

1. 5,10-Methylenetetrahydrofolate:glycine hydroxymethyltransferase (MNXR2619_i), EC 2.1.2.1
   (6R)-5,10-methylenetetrahydrofolate + H2O + glycine ⇌ L-serine + (6S)-5,6,7,8-tetrahydrofolate  (intracellular)
   Genes: alr4806 or all4609
   KEGG R00945

2. (5-Glutamyl)-peptide:amino-acid 5-glutamyltransferase (MNXR41383_i), EC 2.3.2.2
   H2O + gamma-Glutamyl-beta-cyanoalanine ⇌ H(+) + 3-cyano-L-alaninate + L-glutamate  (intracellular)
   Genes: alr2051
   KEGG R03970

3. gamma-Glutamyl-beta-aminopropiononitrile amidohydrolase (MNXR59575_i), EC 2.3.2.2
   H2O + gamma-glutamyl-beta-aminopropiononitrile ⇌ β-aminopropionitrile + L-glutamate  (intracellular)
   Genes: alr2051
   KEGG R03971

4. L-Asparagine amidohydrolase (MNXR842_i), EC 3.5.1.1, 3.5.1.38, 3.5.5.4
   NH4(+) + L-aspartate(1-) ⇌ L-asparagine zwitterion + H2O  (intracellular)
   Genes: all3922 or alr4171
   KEGG R00485

5. L-aspartate:ammonia ligase (AMP-forming) (MNXR844_i), EC 6.3.1.1, 6.3.5.4
   H(+) + diphosphate(3-) + AMP + L-asparagine zwitterion ⇌ NH4(+) + ATP + L-aspartate(1-)  (intracellular)
   Genes: all3922 or alr4171
   KEGG R00483

Genes: all3922, alr4171, alr4806, all4609, alr2051